Ubiquinone and other terpenoid-quinone biosynthesis in Enterococcus faecalis
Subsystem of 657310.3 (emmamglass/PATHGENN), a genome-scale metabolic model of Enterococcus faecalis. It holds 21 reactions and 18 genes.
The model file names no subsystems; reactions are grouped by the subsystem or pathway that their identifiers have in BiGG, VMH, KEGG or MetaCyc, so a group may be only a fragment of its pathway.
The model names genes by KEGG entries, such as efs:EFS1_0327. These are probably homologs, not this organism's own genes.

reaction | equation | compartment | EC | gene rule | PMID
rxn19940_c: Menf | Chorismate <=> Isochorismate | cytosol | 5.4.4.2, 5.4.99.6 | efs:EFS1_0327 | -
rxn17648_c: Sephchc Synthase | 2-Oxoglutarate + H+ + Isochorismate => 2-Succinyl-5-enolpyruvyl-6-hydroxy-3-cyclohexene-1-carboxylate + CO2 | cytosol | 2.2.1.9 | efs:EFS1_0328 | -
rxn25492_c: 5-Enolpyruvoyl-6-Hydroxy-2-Succinylcyclohex-3-Ene-1-Carboxylate Pyruvate-Lyase [(1R,6R)-6-Hydroxy-2-Succinylcyclohexa-2,4-Diene-1-Carboxylate-Forming] | 2-Succinyl-5-enolpyruvyl-6-hydroxy-3-cyclohexene-1-carboxylate => Pyruvate + SHCHC | cytosol | 4.2.99.20 | ene:ENT_25400 | -
rxn20471_c: (1R,6R)-6-hydroxy-2-succinylcyclohexa-2,4-diene-1-carboxylate hydrolyase (2-succinylbenzoate-forming) | SHCHC => H2O + Succinylbenzoate | cytosol | 4.2.1.113 | ene:ENT_25390 | -
rxn02831_c: O-Succinylbenzoate:CoA ligase (AMP-forming) | Succinylbenzoate + ATP + CoA => Succinylbenzoyl-CoA + PPi + AMP + H+ | cytosol | 6.2.1.26 | efs:EFS1_0326 | -
rxn32673_c: Naphthoate Synthase | H+ + Succinylbenzoyl-CoA <=> H2O + 1,4-Dihydroxy-2-naphthoyl-CoA | cytosol | 4.1.3.36 | efs:EFS1_0325 | -
rxn25494_c: 1,4-dihydroxy-2-naphthoyl-CoA hydrolase | 1,4-Dihydroxy-2-naphthoyl-CoA + H2O => CoA + H+ + 1-4-Dihydroxy-2-naphthoate | cytosol | 3.1.2.28 | efd:EFD32_0375 | -
rxn04673_c: rxn04673 | 1-4-Dihydroxy-2-naphthoate + Phytyl diphosphate => Demethylphylloquinone + CO2 + PPi + 2 H+ | cytosol | 2.5.1.- | efa:EF2056 or ene:ENT_29980 | -
rxn04674_c: rxn04674 | S-Adenosyl-L-methionine + Demethylphylloquinone => Vitamin K1 + S-Adenosyl-homocysteine + H+ | cytosol | 2.1.1.163 | tmm:Tmari_1396 or mev:Metev_0759 | -
rxn15783_c: R08774 | 2-Polyprenyl-6-methoxy-1,4-benzoquinone + S-Adenosyl-L-methionine <=> 2-Polyprenyl-3-methyl-6-methoxy-1,4-benzoquinone + S-Adenosyl-homocysteine + H+ | cytosol | 2.1.1.201 | tmm:Tmari_1396 or mev:Metev_0759 | -
rxn06831_c: S-Adenosyl-L-Methione:Demethylmenaquinone Methyltransferase | S-Adenosyl-L-methionine + 2dmmq7 <=> S-Adenosyl-homocysteine + H+ + mql7 | cytosol | 2.1.1.163 | tmm:Tmari_1396 or mev:Metev_0759 | -
rxn16584_c: S-adenosyl-L-methione:demethylmenaquinol methyltransferase | Demethylmenaquinol + S-Adenosyl-L-methionine <=> S-Adenosyl-homocysteine + H+ + Menaquinol | cytosol | 2.1.1.163 | tmm:Tmari_1396 or mev:Metev_0759 | -
rxn32357_c: R05614 | 2-Octaprenyl-3-methyl-5-hydroxy-6-methoxy-1,4-benzoquinone + S-Adenosyl-L-methionine <=> Ubiquinone-8 + S-Adenosyl-homocysteine + 3 H+ | cytosol | 2.1.1.64 | azo:azo2673 or hhf:E2K99_18810 or cej:GC089_05995 | -
rxn03395_c: S-Adenosyl-L-Methionine:3-(All-Trans-Octaprenyl)Benzene-1,2-Diol 2-O-Methyltransferase | 2-Octaprenyl-6-hydroxyphenol + S-Adenosyl-L-methionine <=> 2-Octaprenyl-6-methoxyphenol + S-Adenosyl-homocysteine + H+ | cytosol | 2.1.1.222 | azo:azo2673 or hhf:E2K99_18810 or cej:GC089_05995 | -
rxn33220_c: S-Adenosyl-L-Methionine:3-Polyprenylcatechol 1-O-Methyltransferase; | 3-Polyprenylcatechol + S-Adenosyl-L-methionine <=> 2-Polyprenyl-6-methoxyphenol + S-Adenosyl-homocysteine + H+ | cytosol | 2.1.1.-, 2.1.1.222 | azo:azo2673 or hhf:E2K99_18810 or cej:GC089_05995 | -
rxn15785_c: R08781 | 2-Polyprenyl-3-methyl-5-hydroxy-6-methoxy-1,4-benzoquinone + S-Adenosyl-L-methionine <=> S-Adenosyl-homocysteine + Q | cytosol | 2.1.1.114, 2.1.1.64 | azo:azo2673 or hhf:E2K99_18810 or cej:GC089_05995 | -
rxn11156_c: Nadh:Menaquinone Oxidoreductase | mql7 + NADH + H+ <=> Menaquinol + NAD | cytosol | 1.6.5.2 | dgi:Desgi_2643 | -
rxn03397_c | 2-Octaprenyl-6-methoxy-1,4-benzoquinone + S-Adenosyl-L-methionine => 2-Octaprenyl-3-methyl-6-methoxy-1,4-benzoquinone + S-Adenosyl-homocysteine + H+ | cytosol | 2.1.1.201 | tmm:Tmari_1396 or mev:Metev_0759 | -
rxn23800_c: RXN-2562 | delta-Tocopherol + S-Adenosyl-L-methionine => beta-Tocopherol + S-Adenosyl-homocysteine + H+ | cytosol | 2.1.1.95 | mmt:Metme_4393 | -
rxn27334_c: S-adenosyl-L-methionine:gamma-tocopherol 5-O-methyltransferase | gamma-Tocopherol + S-Adenosyl-L-methionine => Vitamin E + S-Adenosyl-homocysteine + H+ | cytosol | 2.1.1.95 | mmt:Metme_4393 | -
rxn37937_c: Tyrosine Transaminase | L-Tyrosine + 2-Oxoglutarate <=> L-Glutamate + p-hydroxyphenylpyruvate | cytosol | 2.6.1.1, 2.6.1.5, 2.6.1.57 | mdv:C5Q96_00430 or pfu:PF0522 | -

Genes: efa:EF2056, ene:ENT_29980, efs:EFS1_0327, efd:EFD32_0375, efs:EFS1_0326, dgi:Desgi_2643, tmm:Tmari_1396, mev:Metev_0759, ene:ENT_25390, mmt:Metme_4393, azo:azo2673, hhf:E2K99_18810, cej:GC089_05995, efs:EFS1_0325, mdv:C5Q96_00430, pfu:PF0522, efs:EFS1_0328, ene:ENT_25400